P2_A4 (Mvgnu/glyclact): Murein Biosynthesis
Organism: an organism or community that the file does not name
15 reactions and 20 genes.
The model file names no subsystems; reactions are grouped by the subsystem or pathway that their identifiers have in BiGG, VMH, KEGG or MetaCyc, so a group may be only a fragment of its pathway.

1. Murein polymerizing transglycosylase (MPTG)
   2 Undecaprenyl-diphospho-N-acetylmuramoyl-(N-acetylglucosamine)-L-ala-D-glu-meso-2,6-diaminopimeloyl-D-ala-D-ala [cytosol] → 2 H+ [cytosol] + Two linked disacharide pentapeptide murein units (uncrosslinked, middle of chain) [periplasm] + 2 Undecaprenyl diphosphate [cytosol]
   Genes: OOCKOHEF_02573 or OOCKOHEF_02673 or OOCKOHEF_03005 or OOCKOHEF_03409 or OOCKOHEF_03528 or (OOCKOHEF_01528 and OOCKOHEF_02573) or (OOCKOHEF_01528 and OOCKOHEF_03409) or (OOCKOHEF_01528 and OOCKOHEF_03528) or (OOCKOHEF_00704 and OOCKOHEF_01528 and OOCKOHEF_02518) or (OOCKOHEF_01528 and OOCKOHEF_02518 and OOCKOHEF_02573) or (OOCKOHEF_01528 and OOCKOHEF_02518 and OOCKOHEF_03409) or (OOCKOHEF_01528 and OOCKOHEF_02518 and OOCKOHEF_03528)

2. Murein crosslinking transpeptidase 1A:(A2pm->D-ala) (periplasm) (MCTP1App)
   Two linked disacharide pentapeptide murein units (uncrosslinked, middle of chain) → D-Alanine + Two disacharide linked murein units, pentapeptide crosslinked tetrapeptide (A2pm->D-ala) (middle of chain)  (periplasm)
   Genes: OOCKOHEF_00149 or OOCKOHEF_02513 or OOCKOHEF_02573 or OOCKOHEF_02673 or OOCKOHEF_03006 or OOCKOHEF_03409 or (OOCKOHEF_02513 and OOCKOHEF_02573 and OOCKOHEF_03006) or (OOCKOHEF_02513 and OOCKOHEF_03006 and OOCKOHEF_03409)

3. Murein D,D-carboxypeptidase (murein5px4p) (periplasm) (MDDCP1pp), EC 3.4.16.4
   H2O + Two disacharide linked murein units, pentapeptide crosslinked tetrapeptide (A2pm->D-ala) (middle of chain) → D-Alanine + Two disacharide linked murein units, tetrapeptide corsslinked tetrapeptide (A2pm->D-ala) (middle of chain)  (periplasm)
   Genes: OOCKOHEF_00334 or OOCKOHEF_00731 or OOCKOHEF_01332 or OOCKOHEF_02715 or OOCKOHEF_03003

4. Murein L,D-carboxypeptidase (murein5px4p) (periplasm) (MLDCP1App), EC 3.4.17.13
   H2O + Two disacharide linked murein units, pentapeptide crosslinked tetrapeptide (A2pm->D-ala) (middle of chain) → D-Alanyl-D-alanine + Two disacharide linked murein units, tripeptide crosslinked tetrapeptide (A2pm->D-ala) (middle of chain)  (periplasm)
   Genes: OOCKOHEF_01312 or OOCKOHEF_01418 or OOCKOHEF_01575 or OOCKOHEF_01720

5. Murein crosslinking transpeptidase 1B:(A2pm->A2pm) (periplasm) (MCTP1Bpp)
   Two linked disacharide pentapeptide murein units (uncrosslinked, middle of chain) → D-Alanyl-D-alanine + Two disacharide linked murein units, pentapeptide corsslinked tripeptide (A2pm->A2pm) (middle of chain)  (periplasm)
   Genes: OOCKOHEF_01418 or OOCKOHEF_01720 or OOCKOHEF_02573 or OOCKOHEF_02673 or OOCKOHEF_03409

6. Murein L,D-carboxypeptidase (murein5px3p) (periplasm) (MLDCP3App), EC 3.4.17.13
   H2O + Two disacharide linked murein units, pentapeptide corsslinked tripeptide (A2pm->A2pm) (middle of chain) → D-Alanyl-D-alanine + Two disacharide linked murein units, tripeptide crosslinked tripeptide (A2pm->A2pm) (middle of chain)  (periplasm)
   Genes: OOCKOHEF_01312 or OOCKOHEF_01418 or OOCKOHEF_01575 or OOCKOHEF_01720

7. Murein D,D-carboxypeptidase (murein5p5p) (periplasm) (MDDCP3pp), EC 3.4.16.4
   H2O + Two linked disacharide pentapeptide murein units (uncrosslinked, middle of chain) → D-Alanine + Two linked disacharide pentapeptide and tetrapeptide murein units (uncrosslinked, middle of chain)  (periplasm)
   Genes: OOCKOHEF_00334 or OOCKOHEF_00731 or OOCKOHEF_01332 or OOCKOHEF_02715 or OOCKOHEF_03003

8. Murein D,D-carboxypeptidase (murein5p4p) (periplasm) (MDDCP4pp), EC 3.4.16.4
   H2O + Two linked disacharide pentapeptide and tetrapeptide murein units (uncrosslinked, middle of chain) → D-Alanine + Two linked disacharide tetrapeptide murein units (uncrosslinked, middle of chain)  (periplasm)
   Genes: OOCKOHEF_00334 or OOCKOHEF_00731 or OOCKOHEF_01332 or OOCKOHEF_02715 or OOCKOHEF_03003

9. Murein L,D-carboxypeptidase (murein4p4p) (periplasm) (MLDCP1Bpp), EC 3.4.17.13
   H2O + Two linked disacharide tetrapeptide murein units (uncrosslinked, middle of chain) → D-Alanine + Two linked disacharide tetrapeptide and tripeptide murein units (uncrosslinked, middle of chain)  (periplasm)
   Genes: OOCKOHEF_01312 or OOCKOHEF_01418 or OOCKOHEF_01575 or OOCKOHEF_01720

10. Murein L,D-carboxypeptidase (murein4p3p) (periplasm) (MLDCP2Bpp), EC 3.4.17.13
   H2O + Two linked disacharide tetrapeptide and tripeptide murein units (uncrosslinked, middle of chain) → D-Alanine + Two linked disacharide tripeptide murein units (uncrosslinked, middle of chain)  (periplasm)
   Genes: OOCKOHEF_01312 or OOCKOHEF_01418 or OOCKOHEF_01575 or OOCKOHEF_01720

11. Murein L,D-carboxypeptidase (murein5p5p) (periplasm) (MLDCP2App), EC 3.4.17.13
   H2O + Two linked disacharide pentapeptide murein units (uncrosslinked, middle of chain) → D-Alanyl-D-alanine + Two linked disacharide pentapeptide and tripeptide murein units (uncrosslinked, middle of chain)  (periplasm)
   Genes: OOCKOHEF_01312 or OOCKOHEF_01418 or OOCKOHEF_01575 or OOCKOHEF_01720

12. Murein D,D-carboxypeptidase (murein5p3p) (periplasm) (MDDCP5pp), EC 3.4.16.4
   H2O + Two linked disacharide pentapeptide and tripeptide murein units (uncrosslinked, middle of chain) → D-Alanine + Two linked disacharide tetrapeptide and tripeptide murein units (uncrosslinked, middle of chain)  (periplasm)
   Genes: OOCKOHEF_00334 or OOCKOHEF_00731 or OOCKOHEF_01332 or OOCKOHEF_02715 or OOCKOHEF_03003

13. Murein polymerizing transglycosylase 2 (three linked units) (MPTG2)
   Two linked disacharide pentapeptide murein units (uncrosslinked, middle of chain) [periplasm] + Undecaprenyl-diphospho-N-acetylmuramoyl-(N-acetylglucosamine)-L-ala-D-glu-meso-2,6-diaminopimeloyl-D-ala-D-ala [cytosol] → H+ [cytosol] + Three linked disacharide pentapeptide murein units (uncrosslinked, middle of chain) [periplasm] + Undecaprenyl diphosphate [cytosol]
   Genes: OOCKOHEF_02573 or OOCKOHEF_02673 or OOCKOHEF_03005 or OOCKOHEF_03409 or OOCKOHEF_03528 or (OOCKOHEF_01528 and OOCKOHEF_02573) or (OOCKOHEF_01528 and OOCKOHEF_03409) or (OOCKOHEF_01528 and OOCKOHEF_03528) or (OOCKOHEF_00704 and OOCKOHEF_01528 and OOCKOHEF_02518) or (OOCKOHEF_01528 and OOCKOHEF_02518 and OOCKOHEF_02573) or (OOCKOHEF_01528 and OOCKOHEF_02518 and OOCKOHEF_03409) or (OOCKOHEF_01528 and OOCKOHEF_02518 and OOCKOHEF_03528)

14. Murein crosslinking transpeptidase 1A:(A2pm->D-ala) (periplasm) (MCTP2App)
   Three linked disacharide pentapeptide murein units (uncrosslinked, middle of chain) → 2 D-Alanine + Three disacharide linked murein units (pentapeptide crosslinked tetrapeptide (A2pm->D-ala) tetrapeptide corsslinked tetrapeptide (A2pm->D-ala)) (middle of chain)  (periplasm)
   Genes: OOCKOHEF_00149 or OOCKOHEF_02513 or OOCKOHEF_02573 or OOCKOHEF_02673 or OOCKOHEF_03006 or OOCKOHEF_03409 or (OOCKOHEF_02513 and OOCKOHEF_02573 and OOCKOHEF_03006) or (OOCKOHEF_02513 and OOCKOHEF_03006 and OOCKOHEF_03409)

15. Murein D,D-carboxypeptidase (murein5px4px4p) (periplasm) (MDDCP2pp), EC 3.4.16.4
   H2O + Three disacharide linked murein units (pentapeptide crosslinked tetrapeptide (A2pm->D-ala) tetrapeptide corsslinked tetrapeptide (A2pm->D-ala)) (middle of chain) → D-Alanine + Three disacharide linked murein units (tetrapeptide crosslinked tetrapeptide (A2pm->D-ala) & tetrapeptide corsslinked tetrapeptide (A2pm->D-ala)) (middle of chain)  (periplasm)
   Genes: OOCKOHEF_00334 or OOCKOHEF_00731 or OOCKOHEF_01332 or OOCKOHEF_02715 or OOCKOHEF_03003